Cell Envelope Biosynthesis in Shigella dysenteriae Sd197
Subsystem of No description (dengxiao01/model_contorl), a genome-scale metabolic model of Shigella dysenteriae Sd197. It holds 8 reactions and 7 genes.
The model file names no subsystems; reactions are grouped by the subsystem or pathway that their identifiers have in BiGG, VMH, KEGG or MetaCyc, so a group may be only a fragment of its pathway.

- GMP + alpha-D-mannose 1-phosphate + 2 H(+) ⇌ GDP-alpha-D-mannose + H2O in the generic compartment 1. mnxr144981 (EC 3.6.1.-, 3.6.1.21), encoded by nudK;SDY_2650. Rhea 27978, 27979; KEGG R00881; MetaNetX MNXR144981.
- L-alanine + UDP-N-acetyl-alpha-D-muramate + ATP ⇌ H(+) + ADP + UDP-N-acetyl-alpha-D-muramoyl-L-alanine + phosphate in the generic compartment 1. mnxr152000 (EC 6.3.2.8), encoded by murC;SDY_0121. Rhea 23372, 23373; KEGG R03193; MetaNetX MNXR152000.
- UDP-N-acetyl-alpha-D-muramate + NADP(+) ⇌ H(+) + UDP-N-acetyl-3-O-(1-carboxyvinyl)-alpha-D-glucosamine + NADPH in the generic compartment 1. mnxr152004 (EC 1.1.1.158, 1.3.1.98), encoded by murB;SDY_3756. Rhea 12248, 12249; KEGG R03192; MetaNetX MNXR152004.
- UDP-N-acetyl-alpha-D-glucosamine + phosphoenolpyruvate ⇌ UDP-N-acetyl-3-O-(1-carboxyvinyl)-alpha-D-glucosamine + phosphate in the generic compartment 1. mnxr146653 (EC 2.5.1.7), encoded by murA;SDY_3370. Rhea 18681, 18682; KEGG R00660; MetaNetX MNXR146653.
- alpha-D-glucosamine 6-phosphate ⇌ alpha-D-glucosamine 1-phosphate in the generic compartment 1. mnxr188639 (EC 5.4.2.10), encoded by glmM;SDY_3357. Rhea 23424, 23425; KEGG R02060; MetaNetX MNXR188639.
- acetyl-CoA + alpha-D-glucosamine 1-phosphate ⇌ N-acetyl-alpha-D-glucosamine 1-phosphate + H(+) + CoA in the generic compartment 1. mnxr109490 (EC 2.3.1.157, 2.3.1.4), encoded by glmU;SDY_4018. Rhea 13725, 13726; KEGG R05332; MetaNetX MNXR109490.
- UTP + N-acetyl-alpha-D-glucosamine 1-phosphate + H(+) ⇌ UDP-N-acetyl-alpha-D-glucosamine + diphosphate in the generic compartment 1. mnxr106519 (EC 2.7.7.23), encoded by glmU;SDY_4018. Rhea 13509, 13510; KEGG R00416; MetaNetX MNXR106519.
- ethanolamine ⇌ NH4(+) + acetaldehyde in the generic compartment 1. mnxr97968 (EC 4.3.1.7), encoded by eutC;SDY_2638. Rhea 15313, 15314; KEGG R00749; MetaNetX MNXR97968.